agita_genomic (mishakula-group/Dechloromonas_agitata_GSM): PWY2
Organism: an organism or community that the file does not name
4 reactions and 1 gene.

1. hydrogen-peroxide:hydrogen-peroxide oxidoreductase (CAT), EC 1.11.1.6, 1.11.1.21
   2 H2O2-c0 => 2 H2O-c0 + O2-c0  (cytosol)
   Genes: NZ_KI912532_1_2371331_2373484
   KEGG R00009; MetaNetX MNXR96455

2. Hydorogen-peroxide:hydrogen-peroxide oxidoreductase (rxn01932_c0), EC 1.11.1.6, 1.11.1.21
   3 O2-c0 + 2 3-Hydroxyanthranilate-c0 => 3 H2O2-c0 + Cinnavalininate  (cytosol)
   Genes: NZ_KI912532_1_2371331_2373484

3. methanol:hydrogen-peroxide oxidoreductase (PRDX), EC 1.11.1.6, 1.11.1.21
   H2O2-c0 + Methanol-c0 => 2 H2O-c0 + Formaldehyde-c0  (cytosol)
   Genes: NZ_KI912532_1_2371331_2373484
   KEGG R00602; MetaNetX MNXR103159

4. Hydorogen-peroxide:hydrogen-peroxide oxidoreductase (rxn11962_c0), EC 1.11.1.6, 1.11.1.21
   4 O2-c0 + 2 3-Hydroxyanthranilate-c0 => 2 H+-c0 + 2 H2O2-c0 + 2 O2- + Cinnavalininate  (cytosol)
   Genes: NZ_KI912532_1_2371331_2373484